Glycine, serine and threonine metabolism in [Clostridium] cellulosi
Subsystem of KBase model GCF_000953215.1, a genome-scale metabolic model of [Clostridium] cellulosi. It holds 14 reactions and 14 genes.
The model file names no subsystems; reactions are grouped by the subsystem or pathway that their identifiers have in BiGG, VMH, KEGG or MetaCyc, so a group may be only a fragment of its pathway.

reaction | equation | compartment | EC | gene rule | PMID
rxn00337_c0: ATP:L-aspartate 4-phosphotransferase | ATP + L-Aspartate <-> ADP + 4-Phospho-L-aspartate | cytosol | 2.7.2.4 | CCDG5_RS00680 and CCDG5_RS05345 | -
rxn01643_c0: L-Aspartate-4-semialdehyde:NADP+ oxidoreductase (phosphorylating) | NADPH + H+ + 4-Phospho-L-aspartate -> NADP + Phosphate + L-Aspartate4-semialdehyde | cytosol | 1.2.1.11 | CCDG5_RS05330 | -
rxn01301_c0: L-Homoserine:NAD+ oxidoreductase | NAD + L-Homoserine <-> NADH + H+ + L-Aspartate4-semialdehyde | cytosol | 1.1.1.3 | CCDG5_RS00690 | -
rxn01302_c0: L-Homoserine:NADP+ oxidoreductase | NADP + L-Homoserine <-> NADPH + H+ + L-Aspartate4-semialdehyde | cytosol | 1.1.1.3 | CCDG5_RS00690 | -
rxn01102_c0: ATP:(R)-glycerate 3-phosphotransferase | ATP + Glycerate <-> ADP + H+ + 3-Phosphoglycerate | cytosol | 2.7.1.31 | CCDG5_RS09500 | -
rxn01101_c0: 3-Phospho-D-glycerate:NAD+ 2-oxidoreductase | NAD + 3-Phosphoglycerate <-> NADH + H+ + 3-Phosphonooxypyruvate | cytosol | 1.1.1.95 | CCDG5_RS04400 and CCDG5_RS06730 | -
rxn02914_c0: 3-Phosphoserine:2-oxoglutarate aminotransferase | 2-Oxoglutarate + phosphoserine <-> L-Glutamate + 3-Phosphonooxypyruvate | cytosol | 2.6.1.52 | CCDG5_RS06725 | -
rxn00692_c0: 5,10-Methylenetetrahydrofolate:glycine hydroxymethyltransferase | H2O + Glycine + 5-10-Methylenetetrahydrofolate <-> L-Serine + Tetrahydrofolate | cytosol | 2.1.2.1 | CCDG5_RS09565 | -
rxn01964_c0: L-serine hydro-lyase [adding 1-C-(indol-3-yl)glycerol 3-phosphate; L-tryptophan and glyceraldehyde-3-phosphate-forming] | L-Serine + Indoleglycerol phosphate -> H2O + L-Tryptophan + Glyceraldehyde3-phosphate | cytosol | 4.2.1.20 | CCDG5_RS07485 and CCDG5_RS07480 | -
rxn01300_c0: ATP:L-homoserine O-phosphotransferase | ATP + L-Homoserine <-> ADP + H+ + O-Phospho-L-homoserine | cytosol | 2.7.1.39 | CCDG5_RS00685 | -
rxn01069_c0: O-phospho-L-homoserine phosphate-lyase (adding water;L-threonine-forming) | H2O + O-Phospho-L-homoserine -> Phosphate + L-Threonine | cytosol | 4.2.3.1, 4.2.99.2 | CCDG5_RS05580 | -
rxn00742_c0: L-cystathionine cysteine-lyase (deaminating; 2-oxobutanoate-forming) | H2O + Cystathionine -> NH3 + L-Cysteine + 2-Oxobutyrate | cytosol | 4.4.1.1 | CCDG5_RS04140 | -
rxn00420_c0: O-phospho-L-serine phosphohydrolase | H2O + phosphoserine -> Phosphate + L-Serine | cytosol | 3.1.3.3 | - | -
rxn00599_c0: Succinyl-CoA:glycine C-succinyl-transferase(decarboxylating) | Glycine + H+ + Succinyl-CoA -> CoA + CO2 + 5-Aminolevulinate | cytosol | 2.3.1.37 | - | -